Generated by homology with MetaCyc database (JunGeng/Microbiota-D3): stellatic acid biosynthesis
Organism: Bacteroides xylanisolvens
3 reactions and 1 gene.

1. geranyl pyrophosphate synthase;dimethylallyltransferase;geranylpyrophosphate synthase;geranyl diphosphate synthase;dimethylallyltranstransferase (GPPSYN-RXN), EC 2.5.1.1
   dimethylallyl diphosphate + isopentenyl diphosphate => geranyl diphosphate + diphosphate  (system)
   Genes: WP_141409535.1

2. farnesyl diphosphate synthase;omega,E,E-farnesyl diphosphate synthase;farnesyl pyrophosphate synthase (FPPSYN-RXN), EC 2.5.1.10
   isopentenyl diphosphate + geranyl diphosphate => (2E,6E)-farnesyl diphosphate + diphosphate  (system)
   Genes: WP_141409535.1

3. geranylgeranyl pyrophosphate synthase;geranylgeranyl diohosphate synthase;geranylgeranyl diphosphate synthase;omega,E,E,E-geranyl-geranyl diphosphate synthase;farnesyltranstransferase;fusicoccadiene synthase (FARNESYLTRANSTRANSFERASE-RXN), EC 2.5.1.29
   isopentenyl diphosphate + (2E,6E)-farnesyl diphosphate => geranylgeranyl diphosphate + diphosphate  (system)
   Genes: WP_141409535.1